One subsystem of target_model_temp_malcoa (kaist-sbml/gem), a genome-scale metabolic model of an organism or community that the file does not name: 4 reactions and 15 genes.

reaction | equation | compartment | EC | gene rule | PMID
4-hydroxy-5-phenyltetrahydro-1,3-oxazin-2-one:NAD+ oxidoreductase | H+ + NADH + 5-Phenyl-1,3-oxazinane-2,4-dione ⇌ NAD+ + 4-Hydroxy-5-phenyltetrahydro-1,3-oxazin-2-one | cytoplasm | - | SVEN_RS09820 | -
2-phenyl-1,3-propanediol monocarbamate:NAD+ oxidoreductase | 3-Carbamoyl-2-phenylpropionaldehyde + H+ + NADH ⇌ 2-Phenyl-1,3-propanediol + NAD+ | cytoplasm | - | SVEN_RS09820 | -
4-glutathionyl cyclophosphamide hydrolase | Reduced glutathione + Aldophosphamide ⇌ 4-Glutathionyl + H2O | cytoplasm | - | SVEN_RS06425 or SVEN_RS05560 or SVEN_RS08285 or SVEN_RS29325 or SVEN_RS29785 or SVEN_RS07410 or SVEN_RS02045 or SVEN_RS19065 or SVEN_RS20090 or SVEN_RS30950 or SVEN_RS08445 or SVEN_RS19925 or SVEN_RS00660 or SVEN_RS11900 | -
alcophosphamide:NAD+ oxidoreductase | Aldophosphamide + NADH + H+ ⇌ NAD+ + Alcophosphamide | cytoplasm | - | SVEN_RS09820 | -

Genes: SVEN_RS09820, SVEN_RS06425, SVEN_RS05560, SVEN_RS08285, SVEN_RS29325, SVEN_RS29785, SVEN_RS07410, SVEN_RS02045, SVEN_RS19065, SVEN_RS20090, SVEN_RS30950, SVEN_RS08445, SVEN_RS19925, SVEN_RS00660, SVEN_RS11900

Subsystem: Drug metabolism - cytochrome P450